One subsystem of EMBL GEMs Fervidobacterium thailandensis FC2004, a genome-scale metabolic model of Fervidobacterium thailandensis FC2004: 9 reactions and 5 genes.
The model file names no subsystems; reactions are grouped by the subsystem or pathway that their identifiers have in BiGG, VMH, KEGG or MetaCyc, so a group may be only a fragment of its pathway.

1. Murein D,D-endopeptidase (murein5px4p) (periplasm)
   H2O + Two disacharide linked murein units, pentapeptide crosslinked tetrapeptide (A2pm->D-ala) (middle of chain) => Two linked disacharide pentapeptide and tetrapeptide murein units (uncrosslinked, middle of chain)  (periplasm)
   Genes: WP_083996678.1

2. Murein D,D-endopeptidase (murein4px4px4p) (periplasm)
   H2O + Three disacharide linked murein units (tetrapeptide crosslinked tetrapeptide (A2pm->D-ala) & tetrapeptide corsslinked tetrapeptide (A2pm->D-ala)) (middle of chain) => Three disacharide linked murein units (tetrapeptide crosslinked tetrapeptide (A2pm->D-ala), one uncrosslinked tetrapaptide) (middle of chain)  (periplasm)
   Genes: WP_083996678.1

3. Murein lytic transglycosylase (murein4px4p4p) (periplasm)
   Three disacharide linked murein units (tetrapeptide crosslinked tetrapeptide (A2pm->D-ala), one uncrosslinked tetrapaptide) (middle of chain) => N-Acetyl-D-glucosamine(anhydrous)N-Acetylmuramyl-tetrapeptide + Two disacharide linked murein units, tetrapeptide corsslinked tetrapeptide (A2pm->D-ala) (middle of chain)  (periplasm)
   Genes: WP_069292554.1

4. N-Acetyl-D-glucosamine(anhydrous)N-Acetylmuramyl-tetrapeptide L,D-carboxypeptidase (periplasmic)
   N-Acetyl-D-glucosamine(anhydrous)N-Acetylmuramyl-tetrapeptide + H2O => D-Alanine + N-Acetyl-D-glucosamine(anhydrous)N-Acetylmuramyl-tripeptide  (periplasm)

5. N-Acetyl-D-glucosamine(anhydrous)N-Acetylmuramyl-tripeptide amidase (periplasm)
   N-Acetyl-D-glucosamine(anhydrous)N-Acetylmuramyl-tripeptide + H2O => L-alanine-D-glutamate-meso-2,6-diaminoheptanedioate + N-Acetyl-D-glucosamine(anhydrous)N-Acetylmuramic acid  (periplasm)

6. Murein D,D-endopeptidase (murein4px4p) (periplasm)
   H2O + Two disacharide linked murein units, tetrapeptide corsslinked tetrapeptide (A2pm->D-ala) (middle of chain) => Two linked disacharide tetrapeptide murein units (uncrosslinked, middle of chain)  (periplasm)
   Genes: WP_083996678.1

7. Murein lytic transglycosylase (murein4p4p) (periplasm)
   Two linked disacharide tetrapeptide murein units (uncrosslinked, middle of chain) => 2 N-Acetyl-D-glucosamine(anhydrous)N-Acetylmuramyl-tetrapeptide  (periplasm)
   Genes: WP_069292554.1

8. Murein L,D-endopeptidase (murein5px3p) (periplasm)
   H2O + Two disacharide linked murein units, pentapeptide corsslinked tripeptide (A2pm->A2pm) (middle of chain) => Two linked disacharide pentapeptide and tripeptide murein units (uncrosslinked, middle of chain)  (periplasm)
   Genes: WP_069292276.1 or WP_069292733.1 or WP_069293372.1

9. Murein lytic transglycosylase (murein4p3p) (periplasm)
   Two linked disacharide tetrapeptide and tripeptide murein units (uncrosslinked, middle of chain) => N-Acetyl-D-glucosamine(anhydrous)N-Acetylmuramyl-tripeptide + N-Acetyl-D-glucosamine(anhydrous)N-Acetylmuramyl-tetrapeptide  (periplasm)
   Genes: WP_069292554.1

Subsystem: Murein Recycling